Histidine metabolism in an organism or community that the file does not name
Subsystem of yeast-GEM (sys-bio/antimony), a genome-scale metabolic model of an organism or community that the file does not name. It holds 14 reactions and 16 genes.
The model file names no subsystems; reactions are grouped by the subsystem or pathway that their identifiers have in BiGG, VMH, KEGG or MetaCyc, so a group may be only a fragment of its pathway.

1. allantoate amidinohydrolase, EC 3.5.3.4
   allantoate + H2O ⇌ urea + ureidoglycolic acid  (cytoplasm)
   Genes: DAL2
   Evidence: PMID 4604238
   KEGG R02422; MetaNetX MNXR95767
   Note: KEGG ID curated (PR #220)

2. phosphoribosylpyrophosphate synthetase, EC 2.7.6.1
   ATP + ribose-5-phosphate → AMP + H+ + PRPP  (cytoplasm)
   Genes: (PRS1 and PRS2) or (PRS1 and PRS3) or (PRS1 and PRS4) or (PRS2 and PRS5) or (PRS4 and PRS5)
   Evidence: PMID 10212224
   MetaNetX MNXR103215

3. ATP phosphoribosyltransferase, EC 2.4.2.17
   ATP + PRPP → 5-phosphoribosyl-ATP + diphosphate  (cytoplasm)
   Genes: HIS1
   KEGG R01071; MetaNetX MNXR96132

4. phosphoribosyl-ATP pyrophosphatase, EC 1.1.1.23, 3.5.4.19, 3.6.1.31
   5-phosphoribosyl-ATP + H2O → 1-(5-phosphoribosyl)-5'-AMP + diphosphate + H+  (cytoplasm)
   Genes: HIS4
   KEGG R04035; MetaNetX MNXR103155

5. phosphoribosyl-AMP cyclohydrolase, EC 1.1.1.23, 3.5.4.19, 3.6.1.31
   1-(5-phosphoribosyl)-5'-AMP + H2O → 1-(5-phospho-D-ribosyl)-5-[(5-phospho-D-ribosylamino)methylideneamino]imidazole-4-carboxamide  (cytoplasm)
   Genes: HIS4
   Evidence: PMID 7049842
   KEGG R04037; MetaNetX MNXR103154

6. 1-(5-phosphoribosyl)-5-[(5-phosphoribosylamino)methylideneamino)imidazole-4-carboxamide isomerase, EC 5.3.1.16
   1-(5-phospho-D-ribosyl)-5-[(5-phospho-D-ribosylamino)methylideneamino]imidazole-4-carboxamide → 5-[(5-phospho-1-deoxy-D-ribulos-1-ylamino)methylideneamino]-1-(5-phospho-D-ribosyl)imidazole-4-carboxamide  (cytoplasm)
   Genes: HIS6
   KEGG R04640; MetaNetX MNXR103169

7. Imidazole-glycerol-3-phosphate synthase, EC 2.4.2.-, 4.1.3.-
   5-[(5-phospho-1-deoxy-D-ribulos-1-ylamino)methylideneamino]-1-(5-phospho-D-ribosyl)imidazole-4-carboxamide + L-glutamine → AICAR + D-erythro-1-(imidazol-4-yl)glycerol 3-phosphate + H+ + L-glutamate  (cytoplasm)
   Genes: HIS7
   KEGG R04558; MetaNetX MNXR100811

8. imidazoleglycerol-phosphate dehydratase, EC 4.2.1.19
   D-erythro-1-(imidazol-4-yl)glycerol 3-phosphate → 3-(imidazol-4-yl)-2-oxopropyl dihydrogen phosphate + H2O  (cytoplasm)
   Genes: HIS3
   KEGG R03457; MetaNetX MNXR100813

9. histidinol-phosphate transaminase, EC 2.6.1.9
   3-(imidazol-4-yl)-2-oxopropyl dihydrogen phosphate + L-glutamate → 2-oxoglutarate + L-histidinol phosphate  (cytoplasm)
   Genes: HIS5
   KEGG R03243; MetaNetX MNXR95852

10. histidinol-phosphatase, EC 3.1.3.15
   H2O + L-histidinol phosphate → L-histidinol + phosphate  (cytoplasm)
   Genes: HIS2
   KEGG R03013; MetaNetX MNXR100642

11. histidinol dehydrogenase, EC 1.1.1.23, 3.5.4.19, 3.6.1.31
   H2O + L-histidinol + 2 NAD → 3 H+ + L-histidine + 2 NADH  (cytoplasm)
   Genes: HIS4
   KEGG R01158; MetaNetX MNXR100587

12. hnRNP arginine N-methyltransferase, EC 2.1.1.-
   L-histidine + S-adenosyl-L-methionine → H+ + N(pros)-methyl-L-histidine + S-adenosyl-L-homocysteine  (cytoplasm)
   Genes: HMT1
   Evidence: PMID 8647869
   KEGG R01159; MetaNetX MNXR141861
   Note: MetaNetX ID curated (PR #220)

13. S-adenosyl-L-methionine:carnosine N-methyltransferase, EC 2.1.1.22
   S-adenosyl-L-methionine + carnosine ⇌ H+ + S-adenosyl-L-homocysteine + anserine  (cytoplasm)
   Genes: YNL092W
   KEGG R02144; MetaNetX MNXR107333
   Note: added after new annotation (PR #142)

14. Imidazole acetaldehyde:NAD+ oxidoreductase, EC 1.2.1.3
   H2O + NAD + Imidazole-4-acetaldehyde ⇌ 2 H+ + NADH + Imidazole-4-acetate  (cytoplasm)
   Genes: HFD1
   KEGG R04065; MetaNetX MNXR95745
   Note: added after new annotation (PR #142) | model.S(601,3660) curated (PR #222)

Genes: HIS6, DAL2, HIS1, HIS4, HIS2, HIS5, HMT1, HIS7, HIS3, PRS1, PRS2, PRS3, PRS4, PRS5, HFD1, YNL092W